A KEGG organism pathway
Organism: Brucella suis VBI22 (Prokaryotes > Bacteria > Alphaproteobacteria > Brucella) (part 8 of 8)
Projected from a reference pathway through KEGG orthologs, so not all of it need apply to this organism.

Further reactions
1,2-Diacyl-sn-glycerol <=> Phosphatidate. ATP + 1,2-Diacyl-sn-glycerol <=> ADP + Phosphatidate (R02240, EC 2.7.1.107). Catalysed by diacylglycerol kinase (ATP): dgkA (BSVBI22_A1010).
N-Acetyl-D-glucosamine 6-phosphate <=> D-Glucosamine 6-phosphate. N-Acetyl-D-glucosamine 6-phosphate + H2O <=> D-Glucosamine 6-phosphate + Acetate (R02059, EC 3.5.1.25). Catalysed by N-acetylglucosamine-6-phosphate deacetylase: nagA (BSVBI22_B0902).
N-Acetyl-D-glucosamine 6-phosphate <=> N-Acetyl-D-mannosamine 6-phosphate (R02087, EC 5.1.3.9). Catalysed by N-acetylmannosamine-6-phosphate 2-epimerase / N-acetylmannosamine kinase: BSVBI22_B0407.
Taurocholate <=> Cholic acid. Taurocholate + H2O <=> Cholic acid + Taurine (R02797, EC 3.5.1.24). Catalysed by choloylglycine hydrolase: BSVBI22_A1462.
Glycocholate <=> Cholic acid. Glycocholate + H2O <=> Cholic acid + Glycine (R05835, EC 3.5.1.24). Catalysed by choloylglycine hydrolase: BSVBI22_A1462.
CDP-diacylglycerol <=> Phosphatidylglycerophosphate. CDP-diacylglycerol + sn-Glycerol 3-phosphate <=> CMP + Phosphatidylglycerophosphate (R01801, EC 2.7.8.5). Catalysed by CDP-diacylglycerol---glycerol-3-phosphate 3-phosphatidyltransferase: pgsA (BSVBI22_A0694).
Cardiolipin <=> Phosphatidylglycerol. 2 Phosphatidylglycerol <=> Cardiolipin + Glycerol (R07390, EC 2.7.8.-). Catalysed by cardiolipin synthase A/B: cls (BSVBI22_B1051).
D-Glucose 6-phosphate <=> D-Glucose. ATP + D-Glucose <=> ADP + D-Glucose 6-phosphate (R00299, EC 2.7.1.2). Catalysed by glucokinase: glk.
D-Glucose 6-phosphate <=> D-Fructose 6-phosphate (R00771, EC 5.3.1.9). Catalysed by glucose-6-phosphate isomerase: pgi.
D-Ornithine <=> 5-Amino-2-oxopentanoic acid. D-Ornithine + 2-Oxo acid <=> 5-Amino-2-oxopentanoic acid + D-Amino acid (R02459, EC 2.6.1.21). Catalysed by D-alanine transaminase: BSVBI22_B0925.
Cys-Gly <=> Glycine + L-Cysteine. Cys-Gly + H2O <=> L-Cysteine + Glycine (R00899, EC 3.4.11.1, 3.4.11.2). Catalysed by leucyl aminopeptidase: BSVBI22_A0685, BSVBI22_A2177; aminopeptidase N: pepN (BSVBI22_A0613).
Glutathione <=> R-S-Glutathione. RX + Glutathione <=> Halide + R-S-Glutathione (R03522, EC 2.5.1.18). Catalysed by glutathione S-transferase: BSVBI22_A0698, BSVBI22_A0947, BSVBI22_A1487, BSVBI22_B0993, BSVBI22_B1035.
R-S-Cysteinylglycine <=> S-Substituted L-cysteine. R-S-Cysteinylglycine + H2O <=> S-Substituted L-cysteine + Glycine (R04951, EC 3.4.11.1, 3.4.11.2). Catalysed by leucyl aminopeptidase: BSVBI22_A0685, BSVBI22_A2177; aminopeptidase N: pepN.
Glutathione disulfide <=> Glutathione. 2 Glutathione + NADP+ <=> Glutathione disulfide + NADPH + H+ (R00115, EC 1.8.1.7). Catalysed by glutathione reductase (NADPH): gor (BSVBI22_A1008).
Glutathione <=> 5-Oxoproline + Cys-Gly. Glutathione <=> Cys-Gly + 5-Oxoproline (R11861, EC 4.3.2.7). Catalysed by glutathione-specific gamma-glutamylcyclotransferase: BSVBI22_A1987.
Glutathione disulfide <=> Glutathione. 2 Glutathione + ROOH <=> Glutathione disulfide + H2O + ROH (R12578, EC 1.11.1.27). Catalysed by glutaredoxin/glutathione-dependent peroxiredoxin: BSVBI22_A0479.
L-Fuculose 1-phosphate <=> Glycerone phosphate. L-Fuculose 1-phosphate <=> Glycerone phosphate + (S)-Lactaldehyde (R02262, EC 4.1.2.17). Catalysed by L-fuculose-phosphate aldolase: BSVBI22_B1101.
Nitroalkane <=> Nitrite. Ethylnitronate + Oxygen + Reduced FMN <=> Acetaldehyde + Nitrite + FMN + H2O (R00025, EC 1.13.12.16). Catalysed by nitronate monooxygenase: BSVBI22_B0823.
Peptide <=> L-Proline. Peptide + H2O <=> L-Proline + Peptide (R00135, EC 3.4.11.5). Catalysed by proline iminopeptidase: pip (BSVBI22_A0315).
L-Asparagine <=> L-Aspartate. L-Asparagine + H2O <=> L-Aspartate + Ammonia (R00485, EC 3.5.1.1). Catalysed by L-asparaginase: BSVBI22_A1956, BSVBI22_A1958.
ITP <=> IMP. ITP + H2O <=> IMP + Diphosphate (R00720, EC 3.6.1.66). Catalysed by XTP/dITP diphosphohydrolase: BSVBI22_A0175; nucleoside triphosphate diphosphatase: mazG.
ITP <=> IDP. ATP + IDP <=> ADP + ITP (R00722, EC 2.7.4.6). Catalysed by nucleoside-diphosphate kinase: ndk.
Ethanol <=> Acetaldehyde. Ethanol + NAD+ <=> Acetaldehyde + NADH + H+ (R00754, EC 1.1.1.1). Catalysed by alcohol dehydrogenase, propanol-preferring: BSVBI22_A0203, BSVBI22_A1057.
D-Ribose <=> D-Ribose 5-phosphate. ATP + D-Ribose <=> ADP + D-Ribose 5-phosphate (R01051, EC 2.7.1.15). Catalysed by ribokinase: BSVBI22_B0005.
O-Acetyl-L-homoserine <=> L-Homocysteine. O-Acetyl-L-homoserine + Hydrogen sulfide <=> L-Homocysteine + Acetate (R01287, EC 2.5.1.49). Catalysed by O-acetylhomoserine (thiol)-lyase: BSVBI22_A0789.
Acyl-[acyl-carrier protein] <=> trans-2,3-Dehydroacyl-[acyl-carrier protein]. Acyl-[acyl-carrier protein] + NADP+ <=> trans-2,3-Dehydroacyl-[acyl-carrier protein] + NADPH + H+ (R01404, EC 1.3.1.10). Catalysed by enoyl-[acyl-carrier protein] reductase I: fabI-1, fabI-2.
D-Xylonate <=> 2-Dehydro-3-deoxy-D-xylonate. D-Xylonate <=> 2-Dehydro-3-deoxy-D-xylonate + H2O (R02429, EC 4.2.1.82). Catalysed by xylonate dehydratase: BSVBI22_B0931.
D-Xylose <=> D-Xylulose (R01432, EC 5.3.1.5). Catalysed by xylose isomerase: xylA.
Cob(I)alamin <=> Cobamide coenzyme. ATP + Cob(I)alamin <=> Triphosphate + Cobamide coenzyme (R01492, EC 2.5.1.17). Catalysed by cob(I)alamin adenosyltransferase: BSVBI22_A1971; cob(I)alamin adenosyltransferase: cobO.
Deoxycytidine <=> dCMP. dCMP + H2O <=> Deoxycytidine + Orthophosphate (R01664, EC 3.1.3.5, 3.1.3.89). Catalysed by 5'/3'-nucleotidase: surE; 5'-nucleotidase: BSVBI22_A0662.
Pyridoxal <=> Pyridoxamine. Pyridoxamine + H2O + Oxygen <=> Pyridoxal + Ammonia + Hydrogen peroxide (R01710, EC 1.4.3.5). Catalysed by pyridoxamine 5'-phosphate oxidase: pdxH.
Pyridoxal <=> Pyridoxine. Pyridoxine + Oxygen <=> Pyridoxal + Hydrogen peroxide (R01711, EC 1.4.3.5). Catalysed by pyridoxamine 5'-phosphate oxidase: pdxH.
(R)-S-Lactoylglutathione <=> (R)-Lactate. (R)-S-Lactoylglutathione + H2O <=> Glutathione + (R)-Lactate (R01736, EC 3.1.2.6). Catalysed by hydroxyacylglutathione hydrolase: BSVBI22_A1511, BSVBI22_A1932.
O-Acetyl-L-homoserine <=> L-Homoserine. Acetyl-CoA + L-Homoserine <=> CoA + O-Acetyl-L-homoserine (R01776, EC 2.3.1.31). Catalysed by homoserine O-succinyltransferase/O-acetyltransferase: metA.
D-Glucosamine <=> D-Glucosamine 6-phosphate. ATP + D-Glucosamine <=> ADP + D-Glucosamine 6-phosphate (R01961, EC 2.7.1.8). Catalysed by glucosamine kinase: BSVBI22_B0509, BSVBI22_B1108.
O-Acetyl-L-homoserine <=> L-Homocysteine. O-Acetyl-L-homoserine + Thiosulfate + Thioredoxin + H+ <=> L-Homocysteine + Sulfite + Thioredoxin disulfide + Acetate (R02026). Catalysed by O-acetylhomoserine (thiol)-lyase: BSVBI22_A0789.
Imidazole-4-acetaldehyde <=> Imidazole-4-acetate. Imidazole-4-acetaldehyde + NAD+ + H2O <=> Imidazole-4-acetate + NADH + H+ (R04065, EC 1.2.1.3). Catalysed by aldehyde dehydrogenase (NAD+): BSVBI22_B0665, BSVBI22_B1005.
Mannitol <=> D-Mannitol 1-phosphate. D-Mannitol 1-phosphate + H2O <=> Mannitol + Orthophosphate (R02167, EC 3.1.3.22). Catalysed by mannitol-1-/sugar-/sorbitol-6-phosphatase: BSVBI22_A0857.
Nicotinamide-beta-riboside <=> Nicotinamide D-ribonucleotide. Nicotinamide D-ribonucleotide + H2O <=> Nicotinamide-beta-riboside + Orthophosphate (R02323, EC 3.1.3.5). Catalysed by 5'/3'-nucleotidase: surE.
Nicotinamide D-ribonucleotide <=> NAD+. NAD+ + H2O <=> AMP + Nicotinamide D-ribonucleotide (R00103, EC 3.6.1.22, 3.6.1.9). Catalysed by NAD+ diphosphatase: BSVBI22_A0036; nucleoside triphosphate diphosphatase: mazG.
Nicotinamide D-ribonucleotide <=> NAD+. ATP + Nicotinamide D-ribonucleotide <=> Diphosphate + NAD+ (R00137, EC 2.7.7.18). Catalysed by nicotinate-nucleotide adenylyltransferase: nadD.
Nicotinamide D-ribonucleotide <=> Nicotinate D-ribonucleotide. Nicotinamide D-ribonucleotide + H2O <=> Nicotinate D-ribonucleotide + Ammonia (R02322, EC 3.5.1.42). Catalysed by nicotinamide-nucleotide amidase: cinA (BSVBI22_A1117).
2,4-Diketo-3-deoxy-L-fuconate <=> (S)-Lactate. 2,4-Diketo-3-deoxy-L-fuconate + H2O <=> (S)-Lactate + Pyruvate (R10691, EC 3.7.1.26). Catalysed by 2,4-didehydro-3-deoxy-L-rhamnonate hydrolase: BSVBI22_A0244.
Deoxyuridine <=> dUMP. dUMP + H2O <=> Deoxyuridine + Orthophosphate (R02102, EC 3.1.3.5, 3.1.3.89). Catalysed by 5'/3'-nucleotidase: surE; 5'-nucleotidase: BSVBI22_A0662.
(R)-Lactaldehyde <=> Methylglyoxal. (R)-Lactaldehyde + NAD+ <=> Methylglyoxal + NADH + H+ (R02527, EC 1.1.1.79). Catalysed by glyoxylate/hydroxypyruvate reductase: BSVBI22_A0005.
(R)-S-Lactoylglutathione <=> Methylglyoxal. (R)-S-Lactoylglutathione <=> Glutathione + Methylglyoxal (R02530, EC 4.4.1.5). Catalysed by lactoylglutathione lyase: BSVBI22_A0056, gloA (BSVBI22_A1264).
beta-D-Fructose 6-phosphate <=> alpha-D-Glucose 6-phosphate. alpha-D-Glucose 6-phosphate <=> beta-D-Fructose 6-phosphate (R02740, EC 5.3.1.9). Catalysed by glucose-6-phosphate isomerase: pgi.
2-Deoxy-D-ribose 5-phosphate <=> Deoxyribose. 2-Deoxy-D-ribose 5-phosphate + ADP <=> Deoxyribose + ATP (R02750, EC 2.7.1.15). Catalysed by ribokinase: BSVBI22_B0005.
3-Oxoacyl-[acyl-carrier protein] <=> (3R)-3-Hydroxyacyl-[acyl-carrier protein]. (3R)-3-Hydroxyacyl-[acyl-carrier protein] + NADP+ <=> 3-Oxoacyl-[acyl-carrier protein] + NADPH + H+ (R02767, EC 1.1.1.100). Catalysed by 3-oxoacyl-[acyl-carrier protein] reductase: fabG, BSVBI22_B0030.
(3R)-3-Hydroxyacyl-[acyl-carrier protein] <=> trans-2,3-Dehydroacyl-[acyl-carrier protein]. (3R)-3-Hydroxyacyl-[acyl-carrier protein] <=> trans-2,3-Dehydroacyl-[acyl-carrier protein] + H2O (R10208, EC 4.2.1.59). Catalysed by 3-hydroxyacyl-[acyl-carrier protein] dehydratase / trans-2-decenoyl-[acyl-carrier protein] isomerase: fabA; 3-hydroxyacyl-[acyl-carrier-protein] dehydratase: fabZ.
UDP-N-acetylmuramoyl-L-alanine <=> UDP-N-acetylmuramoyl-L-alanyl-D-glutamate. ATP + UDP-N-acetylmuramoyl-L-alanine + D-Glutamate <=> ADP + Orthophosphate + UDP-N-acetylmuramoyl-L-alanyl-D-glutamate (R02783, EC 6.3.2.9). Catalysed by UDP-N-acetylmuramoylalanine--D-glutamate ligase: murD (BSVBI22_A1427).
UDP-N-acetylmuramoyl-L-alanyl-gamma-D-glutamyl-L-lysine <=> UDPMurNAc(oyl-L-Ala-D-gamma-Glu-L-Lys-D-Ala-D-Ala). ATP + UDP-N-acetylmuramoyl-L-alanyl-gamma-D-glutamyl-L-lysine + D-Alanyl-D-alanine <=> ADP + Orthophosphate + UDPMurNAc(oyl-L-Ala-D-gamma-Glu-L-Lys-D-Ala-D-Ala) (R04573, EC 6.3.2.10). Catalysed by UDP-N-acetylmuramoyl-tripeptide--D-alanyl-D-alanine ligase: murF.
UDPMurNAc(oyl-L-Ala-D-gamma-Glu-L-Lys-D-Ala-D-Ala) <=> MurAc(oyl-L-Ala-D-gamma-Glu-L-Lys-D-Ala-D-Ala)-diphospho-undecaprenol. UDPMurNAc(oyl-L-Ala-D-gamma-Glu-L-Lys-D-Ala-D-Ala) + di-trans,poly-cis-Undecaprenyl phosphate <=> UMP + MurAc(oyl-L-Ala-D-gamma-Glu-L-Lys-D-Ala-D-Ala)-diphospho-undecaprenol (R05629, EC 2.7.8.13). Catalysed by phospho-N-acetylmuramoyl-pentapeptide-transferase: mraY.
MurAc(oyl-L-Ala-D-gamma-Glu-L-Lys-D-Ala-D-Ala)-diphospho-undecaprenol <=> Undecaprenyl-diphospho-N-acetylmuramoyl-(N-acetylglucosamine)-L-alanyl-gamma-D-glutamyl-L-lysyl-D-alanyl-D-alanine. MurAc(oyl-L-Ala-D-gamma-Glu-L-Lys-D-Ala-D-Ala)-diphospho-undecaprenol + UDP-N-acetyl-alpha-D-glucosamine <=> Undecaprenyl-diphospho-N-acetylmuramoyl-(N-acetylglucosamine)-L-alanyl-gamma-D-glutamyl-L-lysyl-D-alanyl-D-alanine + UDP (R05662, EC 2.4.1.227). Catalysed by UDP-N-acetylglucosamine--N-acetylmuramyl-(pentapeptide) pyrophosphoryl-undecaprenol N-acetylglucosamine transferase: murG.
XTP <=> Xanthosine 5'-phosphate. XTP + H2O <=> Xanthosine 5'-phosphate + Diphosphate (R02720, EC 3.6.1.66). Catalysed by XTP/dITP diphosphohydrolase: BSVBI22_A0175.
Pantetheine <=> Pantetheine 4'-phosphate. ATP + Pantetheine <=> ADP + Pantetheine 4'-phosphate (R02971, EC 2.7.1.33). Catalysed by type I pantothenate kinase: coaA.
UDP-N-acetylmuramoyl-L-alanine <=> UDP-N-acetylmuramate. ATP + UDP-N-acetylmuramate + L-Alanine <=> ADP + Orthophosphate + UDP-N-acetylmuramoyl-L-alanine (R03193, EC 6.3.2.8). Catalysed by UDP-N-acetylmuramate--alanine ligase: murC (BSVBI22_A1424).
4-Trimethylammoniobutanal <=> 4-Trimethylammoniobutanoate. 4-Trimethylammoniobutanal + NAD+ + H2O <=> 4-Trimethylammoniobutanoate + NADH + H+ (R03283, EC 1.2.1.3). Catalysed by aldehyde dehydrogenase (NAD+): BSVBI22_B0665, BSVBI22_B1005.
2-Carboxy-2,5-dihydro-5-oxofuran-2-acetate <=> 3-Carboxy-cis,cis-muconate (R03307, EC 5.5.1.2). Catalysed by 3-carboxy-cis,cis-muconate cycloisomerase: BSVBI22_B0640.
3-Carboxy-cis,cis-muconate <=> 3,4-Dihydroxybenzoate. 3,4-Dihydroxybenzoate + Oxygen <=> 3-Carboxy-cis,cis-muconate (R01631, EC 1.13.11.3). Catalysed by protocatechuate 3,4-dioxygenase, alpha subunit: pcaG (BSVBI22_B0639); protocatechuate 3,4-dioxygenase, beta subunit: pcaH (BSVBI22_B0638).
2-Carboxy-2,5-dihydro-5-oxofuran-2-acetate <=> 2-Oxo-2,3-dihydrofuran-5-acetate. 2-Carboxy-2,5-dihydro-5-oxofuran-2-acetate <=> 2-Oxo-2,3-dihydrofuran-5-acetate + CO2 (R03470, EC 4.1.1.44). Catalysed by 4-carboxymuconolactone decarboxylase: pcaC (BSVBI22_B0637).
2',3'-Cyclic AMP <=> 3'-AMP. 2',3'-Cyclic AMP + H2O <=> 3'-AMP (R03537, EC 3.1.4.16). Catalysed by 2',3'-cyclic-nucleotide 2'-phosphodiesterase: BSVBI22_A1718.
3'-AMP <=> Adenosine. 3'-AMP + H2O <=> Adenosine + Orthophosphate (R01562, EC 3.1.3.6). Catalysed by 5'/3'-nucleotidase: surE.
2',3'-Cyclic UMP <=> 3'-UMP. 2',3'-Cyclic UMP + H2O <=> 3'-UMP (R03538, EC 3.1.4.16). Catalysed by 2',3'-cyclic-nucleotide 2'-phosphodiesterase: BSVBI22_A1718.
3'-UMP <=> Uridine. 3'-UMP + H2O <=> Uridine + Orthophosphate (R01877, EC 3.1.3.6). Catalysed by 5'/3'-nucleotidase: surE.
Carbamate <=> Carbamoyl phosphate. ATP + Carbamate <=> ADP + Carbamoyl phosphate (R01395, EC 6.3.5.5). Catalysed by carbamoyl-phosphate synthase large subunit: carB; carbamoyl-phosphate synthase small subunit: carA.
L-Selenocysteine <=> L-Alanine + Hydrogen selenide. L-Selenocysteine + Reduced acceptor <=> Hydrogen selenide + L-Alanine + Acceptor (R03599, EC 4.4.1.16). Catalysed by cysteine desulfurase / selenocysteine lyase: BSVBI22_A0930.
2-Dehydro-3-deoxy-L-fuconate <=> L-Fuconate. L-Fuconate <=> 2-Dehydro-3-deoxy-L-fuconate + H2O (R03688, EC 4.2.1.68). Catalysed by L-fuconate dehydratase: BSVBI22_A0245.
Phylloquinone <=> Phylloquinol. Phylloquinone + NADH + H+ <=> Phylloquinol + NAD+ (R03816, EC 1.6.5.2). Catalysed by NAD(P)H dehydrogenase (quinone): wrbA.
Glutaminyl-tRNA <=> L-Glutamyl-tRNA(Gln). Glutaminyl-tRNA + L-Glutamate + Orthophosphate + ADP <=> L-Glutamyl-tRNA(Gln) + L-Glutamine + ATP + H2O (R03905, EC 6.3.5.7). Catalysed by aspartyl-tRNA(Asn)/glutamyl-tRNA(Gln) amidotransferase subunit A: BSVBI22_A0569; aspartyl-tRNA(Asn)/glutamyl-tRNA(Gln) amidotransferase subunit B: gatB (BSVBI22_A0895); aspartyl-tRNA(Asn)/glutamyl-tRNA(Gln) amidotransferase subunit C: gatC (BSVBI22_B0589).
2',3'-Cyclic CMP <=> 3'-CMP. 2',3'-Cyclic CMP + H2O <=> 3'-CMP (R03929, EC 3.1.4.16). Catalysed by 2',3'-cyclic-nucleotide 2'-phosphodiesterase: BSVBI22_A1718.
3'-CMP <=> Cytidine. 3'-CMP + H2O <=> Cytidine + Orthophosphate (R02370, EC 3.1.3.6). Catalysed by 5'/3'-nucleotidase: surE.
3-Hydroxyisovaleryl-CoA <=> 3-Methylcrotonyl-CoA. 3-Hydroxyisovaleryl-CoA <=> 3-Methylcrotonyl-CoA + H2O (R04137, EC 4.2.1.17). Catalysed by enoyl-CoA hydratase: BSVBI22_A2180, BSVBI22_B0218, BSVBI22_B1078; 3-hydroxyacyl-CoA dehydrogenase / enoyl-CoA hydratase / 3-hydroxybutyryl-CoA epimerase: fadB.
(2S,3S)-3-Hydroxy-2-methylbutanoyl-CoA <=> 2-Methylacetoacetyl-CoA. (2S,3S)-3-Hydroxy-2-methylbutanoyl-CoA + NAD+ <=> 2-Methylacetoacetyl-CoA + NADH + H+ (R04203, EC 1.1.1.35). Catalysed by 3-hydroxyacyl-CoA dehydrogenase / enoyl-CoA hydratase / 3-hydroxybutyryl-CoA epimerase: fadB.
(2S,3S)-3-Hydroxy-2-methylbutanoyl-CoA <=> 2-Methylbut-2-enoyl-CoA. (2S,3S)-3-Hydroxy-2-methylbutanoyl-CoA <=> 2-Methylbut-2-enoyl-CoA + H2O (R04204, EC 4.2.1.17). Catalysed by enoyl-CoA hydratase: BSVBI22_A2180, BSVBI22_B0218, BSVBI22_B1078; 3-hydroxyacyl-CoA dehydrogenase / enoyl-CoA hydratase / 3-hydroxybutyryl-CoA epimerase: fadB.
2-Methylbut-2-enoyl-CoA <=> (S)-2-Methylbutanoyl-CoA. (S)-2-Methylbutanoyl-CoA + Acceptor <=> 2-Methylbut-2-enoyl-CoA + Reduced acceptor (R03172, EC 1.3.8.1, 1.3.8.7). Catalysed by butyryl-CoA dehydrogenase: BSVBI22_B0443; acyl-CoA dehydrogenase: BSVBI22_B0791.
trans-3-Hydroxy-L-proline <=> 1-Pyrroline-2-carboxylate. trans-3-Hydroxy-L-proline <=> 1-Pyrroline-2-carboxylate + H2O (R04374, EC 4.2.1.77). Catalysed by trans-L-3-hydroxyproline dehydratase: BSVBI22_A0338.
Phenylpropanoate <=> cis-3-(Carboxy-ethyl)-3,5-cyclo-hexadiene-1,2-diol. Phenylpropanoate + Oxygen + NADH + H+ <=> cis-3-(Carboxy-ethyl)-3,5-cyclo-hexadiene-1,2-diol + NAD+ (R06782, EC 1.14.12.19). Catalysed by 3-phenylpropionate/trans-cinnamate dioxygenase ferredoxin reductase component: BSVBI22_B0721.
5-Hydroxyindoleacetaldehyde <=> 5-Hydroxyindoleacetate. 5-Hydroxyindoleacetaldehyde + NAD+ + H2O <=> 5-Hydroxyindoleacetate + H+ + NADH (R04903, EC 1.2.1.3). Catalysed by aldehyde dehydrogenase (NAD+): BSVBI22_B0665, BSVBI22_B1005.
L-Selenocystathionine <=> Selenohomocysteine. L-Selenocystathionine + H2O <=> Selenohomocysteine + Ammonia + Pyruvate (R04941, EC 4.4.1.13). Catalysed by cysteine-S-conjugate beta-lyase: metC.
Selenohomocysteine <=> L-Selenomethionine. Selenohomocysteine + 5-Methyltetrahydropteroyltri-L-glutamate <=> L-Selenomethionine + Tetrahydropteroyltri-L-glutamate (R09365, EC 2.1.1.13). Catalysed by 5-methyltetrahydrofolate--homocysteine methyltransferase: metH.
L-Selenomethionine <=> Methaneselenol. L-Selenomethionine + H2O <=> Methaneselenol + Ammonia + 2-Oxobutanoate (R04770, EC 4.4.1.11). Catalysed by methionine-gamma-lyase: BSVBI22_A1961.
L-Selenomethionine <=> Selenomethionyl-tRNA(Met). ATP + L-Selenomethionine + tRNA(Met) <=> AMP + Diphosphate + Selenomethionyl-tRNA(Met) (R04773, EC 6.1.1.10). Catalysed by methionyl-tRNA synthetase: metG (BSVBI22_A0991).
2',3'-Cyclic GMP <=> Guanosine 3'-phosphate. 2',3'-Cyclic GMP + H2O <=> Guanosine 3'-phosphate (R05135, EC 3.1.4.16). Catalysed by 2',3'-cyclic-nucleotide 2'-phosphodiesterase: BSVBI22_A1718.
Guanosine 3'-phosphate <=> Guanosine. Guanosine 3'-phosphate + H2O <=> Guanosine + Orthophosphate (R02148, EC 3.1.3.6). Catalysed by 5'/3'-nucleotidase: surE.
trans-3-Chloroacrylic acid <=> trans-3-Chloroallyl aldehyde. trans-3-Chloroallyl aldehyde + H2O <=> trans-3-Chloroacrylic acid + 2 H+ (R05237, EC 1.2.1.3). Catalysed by aldehyde dehydrogenase (NAD+): BSVBI22_B0665, BSVBI22_B1005.
trans-3-Chloroallyl aldehyde <=> trans-3-Chloro-2-propene-1-ol. trans-3-Chloro-2-propene-1-ol + NAD+ <=> trans-3-Chloroallyl aldehyde + NADH + H+ (R05233, EC 1.1.1.1). Catalysed by alcohol dehydrogenase, propanol-preferring: BSVBI22_A0203, BSVBI22_A1057.
cis-3-Chloroacrylic acid <=> cis-3-Chloroallyl aldehyde. cis-3-Chloroallyl aldehyde + H2O <=> cis-3-Chloroacrylic acid + 2 H+ (R05238, EC 1.2.1.3). Catalysed by aldehyde dehydrogenase (NAD+): BSVBI22_B0665, BSVBI22_B1005.
cis-3-Chloroallyl aldehyde <=> cis-3-Chloro-2-propene-1-ol. cis-3-Chloro-2-propene-1-ol + NAD+ <=> cis-3-Chloroallyl aldehyde + NADH + H+ (R05234, EC 1.1.1.1). Catalysed by alcohol dehydrogenase, propanol-preferring: BSVBI22_A0203, BSVBI22_A1057.
Chloroacetic acid <=> Chloroacetaldehyde. Chloroacetaldehyde + NAD+ + H2O <=> Chloroacetic acid + NADH + H+ (R05286, EC 1.2.1.3). Catalysed by aldehyde dehydrogenase (NAD+): BSVBI22_B0665, BSVBI22_B1005.
Chloroacetic acid <=> Glycolate. Chloroacetic acid + H2O <=> Glycolate + Hydrochloric acid (R05287, EC 3.8.1.2). Catalysed by 2-haloacid dehalogenase: BSVBI22_A0561.
Adipyl-CoA <=> 5-Carboxy-2-pentenoyl-CoA. Adipyl-CoA + FAD <=> 5-Carboxy-2-pentenoyl-CoA + FADH2 (R06943, EC 1.3.99.-). Catalysed by acyl-CoA dehydrogenase: BSVBI22_B0216, BSVBI22_B1079.
4-Chlorocatechol <=> 5-Chloro-2-hydroxymuconic semialdehyde. 4-Chlorocatechol + Oxygen <=> 5-Chloro-2-hydroxymuconic semialdehyde (R05406, EC 1.13.11.2). Catalysed by catechol 2,3-dioxygenase: BSVBI22_A0844.
Cobalt-precorrin 3 <=> Cobalt-precorrin 4. Cobalt-precorrin 3 + S-Adenosyl-L-methionine <=> Cobalt-precorrin 4 + S-Adenosyl-L-homocysteine (R05809, EC 2.1.1.131). Catalysed by precorrin-3B C17-methyltransferase / cobalt-factor III methyltransferase: BSVBI22_A1297; cobalt-precorrin 5A hydrolase / cobalt-factor III methyltransferase / precorrin-3B C17-methyltransferase: BSVBI22_A1285.
L-Allothreonine <=> Glycine. L-Allothreonine <=> Glycine + Acetaldehyde (R06171, EC 4.1.2.48). Catalysed by threonine aldolase: BSVBI22_B0052.
1D-chiro-Inositol <=> 1-Keto-D-chiro-inositol. 1D-chiro-Inositol + NAD+ <=> 1-Keto-D-chiro-inositol + NADH + H+ (R09951, EC 1.1.1.369). Catalysed by myo-inositol 2-dehydrogenase / D-chiro-inositol 1-dehydrogenase: idhA.
2-Dehydro-3-deoxy-L-fuconate <=> 2,4-Diketo-3-deoxy-L-fuconate. 2-Dehydro-3-deoxy-L-fuconate + NAD+ <=> 2,4-Diketo-3-deoxy-L-fuconate + NADH + H+ (R10690, EC 1.1.1.434). Catalysed by 2-dehydro-3-deoxy-L-fuconate 4-dehydrogenase: BSVBI22_A0243.
(S)-2-Aminobutanoate <=> gamma-L-Glutamyl-L-2-aminobutyrate. ATP + L-Glutamate + (S)-2-Aminobutanoate <=> ADP + Orthophosphate + gamma-L-Glutamyl-L-2-aminobutyrate (R10993, EC 6.3.2.2). Catalysed by glutamate---cysteine ligase: BSVBI22_B0755.
gamma-L-Glutamyl-L-2-aminobutyrate <=> Ophthalmate. ATP + gamma-L-Glutamyl-L-2-aminobutyrate + Glycine <=> ADP + Orthophosphate + Ophthalmate (R10994, EC 6.3.2.3). Catalysed by glutathione synthase: gshb.
Acyl-[acyl-carrier protein] <=> Acyl phosphate. Acyl-[acyl-carrier protein] + Orthophosphate <=> Acyl phosphate + Acyl-carrier protein (R12240, EC 2.3.1.274). Catalysed by phosphate acyltransferase: plsX (BSVBI22_A0772).
Acyl-[acyl-carrier protein] + Malonyl-[acyl-carrier protein] <=> 3-Oxoacyl-[acyl-carrier protein] + CO2 + Acyl-carrier protein (R02768, EC 2.3.1.179, 2.3.1.41). Catalysed by 3-oxoacyl-[acyl-carrier-protein] synthase I: fabB; 3-oxoacyl-[acyl-carrier-protein] synthase II: fabF, BSVBI22_A0849, BSVBI22_A0850.

Other genes on the map
ccoN (BSVBI22_A0364): cytochrome c oxidase, cbb3-type, subunit I [K00404; EC 7.1.1.9]
ccoO (BSVBI22_A0363): cytochrome c oxidase, cbb3-type, subunit II [K00405]
ccoP (BSVBI22_A0361): cytochrome c oxidase, cbb3-type, subunit III [K00406]
ccoQ (BSVBI22_A0362): cytochrome c oxidase, cbb3-type, CcoQ subunit [K00407]
BSVBI22_A1537: ubiquinol-cytochrome c reductase, iron-sulfur subunit [K00411; EC 7.1.1.8]
petB (BSVBI22_A1536): ubiquinol-cytochrome c reductase, cytochrome b [K00412]
BSVBI22_A1535: ubiquinol-cytochrome c reductase, cytochrome c1, putative [K00413]
ybgT (BSVBI22_B0507): ybgT protein [K00424; EC 7.1.1.7]
atpB (BSVBI22_A0383): F0F1 ATP synthase subunit [K02108]
BSVBI22_A0385: F0F1 ATP synthase subunit B' [K02109]
atpE (BSVBI22_A0384): F0F1 ATP synthase subunit [K02110]
atpA (BSVBI22_A1797): F0F1 ATP synthase subunit alpha [K02111; EC 7.1.2.2, 7.2.2.1]
atpD (BSVBI22_A1795): F0F1 ATP synthase subunit beta [K02112; EC 7.1.2.2, 7.2.2.1]
atpH (BSVBI22_A1798): F0F1 ATP synthase subunit delta [K02113]
atpC (BSVBI22_A1794): F0F1 ATP synthase subunit epsilon [K02114]
atpG (BSVBI22_A1796): F0F1 ATP synthase subunit gamma [K02115]
ctaG (BSVBI22_A0472): cytochrome [K02258]
coxA (BSVBI22_A0469): cytochrome c oxidase, subunit I [K02274; EC 7.1.1.9]
coxB (BSVBI22_A0468): cytochrome c oxidase, subunit II [K02275; EC 7.1.1.9]
coxC (BSVBI22_A0473): cytochrome c oxidase, subunit III [K02276; EC 7.1.1.9]
BSVBI22_A0044: ubiquinol oxidase subunit III [K02299]
qoxD (BSVBI22_A0045): ubiquinol oxidase subunit IV [K02300]
fucU (BSVBI22_A1332): fucose operon fucU protein [K02431; EC 5.1.3.29]
BSVBI22_A1431: penicillin-binding protein [K03587; EC 3.4.16.4]
mtgA (BSVBI22_A1772): monofunctional biosynthetic peptidoglycan transglycosylase [K03814; EC 2.4.99.28]
BSVBI22_B0475: NADH dehydrogenase [K03885; EC 1.6.5.9]
BSVBI22_A0117: 1A family penicillin-binding protein [K05366; EC 2.4.99.28, 3.4.16.4]
BSVBI22_A0579: 1A family penicillin-binding protein [K05366; EC 2.4.99.28, 3.4.16.4]
BSVBI22_A0912: penicillin-binding protein 1A, putative [K05366; EC 2.4.99.28, 3.4.16.4]
BSVBI22_A0987: D-alanyl-D-alanine carboxypeptidase [K07258; EC 3.4.16.4]
BSVBI22_A1168: D-alanyl-D-alanine carboxypeptidase [K07258; EC 3.4.16.4]
BSVBI22_A0039: cytochrome c, membrane-bound [K08738]
cycA (BSVBI22_B0170): cytochrome c2 [K08738]
BSVBI22_B0287: hypothetical protein [K24843]

Name of this pathway: Metabolic pathways - Brucella suis VBI22
KEGG pathway bsv01100

Modules complete in this genome
Serine biosynthesis, glycerate-3P => serine (M00020)
Cysteine biosynthesis, serine => cysteine (M00021)
Shikimate pathway, phosphoenolpyruvate + erythrose-4P => chorismate (M00022)
Tryptophan biosynthesis, chorismate => tryptophan (M00023)
Tetrahydrofolate biosynthesis, GTP => THF (M00126)
Histidine biosynthesis, PRPP => histidine (M00026)
Ornithine biosynthesis, glutamate => ornithine (M00028)
Pyrimidine degradation, uracil => beta-alanine, thymine => 3-aminoisobutanoate (M00046)
De novo purine biosynthesis, PRPP + glutamine => IMP (M00048)
Adenine ribonucleotide biosynthesis, IMP => ADP,ATP (M00049)
Guanine ribonucleotide biosynthesis, IMP => GDP,GTP (M00050)
Pyrimidine ribonucleotide biosynthesis, UMP => UDP/UTP,CDP/CTP (M00052)
Cytochrome c oxidase, cbb3-type (M00156)
Polyamine biosynthesis, arginine => ornithine => putrescine (M00134)
Deoxyribonucleotide biosynthesis, ADP/GDP/CDP/UDP => dATP/dGTP/dCTP/dUTP (M00053)
beta-Oxidation, acyl-CoA synthesis (M00086)
Cytochrome bd ubiquinol oxidase (M00153)
Histidine degradation, histidine => N-formiminoglutamate => glutamate (M00045)
NADH:quinone oxidoreductase, prokaryotes (M00144)
Succinate dehydrogenase, prokaryotes (M00149)
Citrate cycle, first carbon oxidation, oxaloacetate => 2-oxoglutarate (M00010)
Citrate cycle, second carbon oxidation, 2-oxoglutarate => oxaloacetate (M00011)
Glyoxylate cycle (M00012)
Glycolysis, core module involving three-carbon compounds (M00002)
Gluconeogenesis, oxaloacetate => fructose-6P (M00003)
Pentose phosphate pathway (Pentose phosphate cycle) (M00004)
PRPP biosynthesis, ribose-5P => PRPP (M00005)
Pentose phosphate pathway, oxidative phase, glucose-6P => ribulose-5P (M00006)
Glutathione biosynthesis, glutamate => glutathione (M00118)
Pentose phosphate pathway, non-oxidative phase, fructose-6P => ribose-5P (M00007)
Citrate cycle (TCA cycle, Krebs cycle) (M00009)
Proline biosynthesis, glutamate => proline (M00015)
Lysine biosynthesis, succinyl-DAP pathway, aspartate => lysine (M00016)
Threonine biosynthesis, aspartate => homoserine => threonine (M00018)
Coenzyme A biosynthesis, pantothenate => CoA (M00120)
Biotin biosynthesis, pimeloyl-ACP/CoA => biotin (M00123)
Assimilatory sulfate reduction, sulfate => H2S (M00176)
Denitrification, nitrate => nitrogen (M00529)
Cytochrome bc1 complex respiratory unit (M00151)
Cytochrome c oxidase, prokaryotes (M00155)
UDP-Glc biosynthesis, Glc => UDP-Glc (M00549)
Betaine biosynthesis, choline => betaine (M00555)
Glycine cleavage system (M00621)
Cytochrome o ubiquinol oxidase (M00417)
F-type ATPase, prokaryotes and chloroplasts (M00157)
Leucine biosynthesis, 2-oxoisovalerate => 2-oxoisocaproate (M00432)
Fatty acid biosynthesis, initiation (M00082)
Fatty acid biosynthesis, elongation (M00083)
Pyruvate oxidation, pyruvate => acetyl-CoA (M00307)
Phosphatidylcholine (PC) biosynthesis, PE => PC (M00091)
Phosphatidylethanolamine (PE) biosynthesis, PA => PS => PE (M00093)
CAM (Crassulacean acid metabolism), light (M00169)
Arginine biosynthesis, ornithine => arginine (M00844)
Lipoic acid biosynthesis, plants and bacteria, octanoyl-ACP => dihydrolipoyl-E2/H (M00881)
Molybdenum cofactor biosynthesis, GTP => molybdenum cofactor (M00880)
Pyrimidine deoxyribonucleotide biosynthesis, UDP => dTTP (M00938)
Proline degradation, proline => glutamate (M00970)
Guanine ribonucleotide degradation, GMP => Urate (M00959)
UDP-GlcNAc biosynthesis, prokaryotes, Fru-6P => UDP-GlcNAc (M00909)
Adenine ribonucleotide degradation, AMP => Urate (M00958)
UDP-MurNAc biosynthesis, Fru-6P => UDP-MurNAc (M00995)
GDP-L-Fuc biosynthesis, GDP-Man => GDP-L-Fuc (M01016)
PreQ1 biosynthesis, GTP => 7-Aminomethyl-7-deazaguanine (M00988)
UDP-Xyl/L-Ara biosynthesis, UDP-Glc => UDP-Xyl => UDP-L-Ala (M00997)
GDP-D-Rha4NFormyl biosynthesis, GDP-Man => GDP-D-Rha4N => GDP-D-Rha4NFormyl (M01034)
GDP-D-Rha4N biosynthesis, Fru-6P => GDP-D-Rha4N (M01006)
GDP-Man biosynthesis, Fru-6P => GDP-Man (M01000)

Related pathways
Glycolysis / Gluconeogenesis; Citrate cycle (TCA cycle); Pentose phosphate pathway; Pentose and glucuronate interconversions; Fructose and mannose metabolism; Galactose metabolism; Ascorbate and aldarate metabolism; Fatty acid biosynthesis; Fatty acid degradation; Secondary bile acid biosynthesis; Ubiquinone and other terpenoid-quinone biosynthesis; Oxidative phosphorylation; Arginine biosynthesis; Purine metabolism; Pyrimidine metabolism; Alanine, aspartate and glutamate metabolism; Glycine, serine and threonine metabolism; Monobactam biosynthesis; Cysteine and methionine metabolism; Valine, leucine and isoleucine degradation; Valine, leucine and isoleucine biosynthesis; Lysine biosynthesis; Lysine degradation; Arginine and proline metabolism; Carbapenem biosynthesis; Histidine metabolism; Tyrosine metabolism; Phenylalanine metabolism; Chlorocyclohexane and chlorobenzene degradation; Benzoate degradation; Tryptophan metabolism; Phenylalanine, tyrosine and tryptophan biosynthesis; Novobiocin biosynthesis; beta-Alanine metabolism; Taurine and hypotaurine metabolism; Phosphonate and phosphinate metabolism; Selenocompound metabolism; Cyanoamino acid metabolism; D-Amino acid metabolism; Glutathione metabolism; Starch and sucrose metabolism; Amino sugar and nucleotide sugar metabolism; Streptomycin biosynthesis; Polyketide sugar unit biosynthesis; Lipopolysaccharide biosynthesis; O-Antigen nucleotide sugar biosynthesis; O-Antigen repeat unit biosynthesis; Exopolysaccharide biosynthesis; Peptidoglycan biosynthesis; Teichoic acid biosynthesis; Glycerolipid metabolism; Inositol phosphate metabolism; Glycerophospholipid metabolism; Pyruvate metabolism; Xylene degradation; Chloroalkane and chloroalkene degradation; Naphthalene degradation; Aminobenzoate degradation; Glyoxylate and dicarboxylate metabolism; Nitrotoluene degradation; Propanoate metabolism; Styrene degradation; Butanoate metabolism; C5-Branched dibasic acid metabolism; One carbon pool by folate; Methane metabolism; Carbon fixation by Calvin cycle; Other carbon fixation pathways; Thiamine metabolism; Riboflavin metabolism; Vitamin B6 metabolism; Nicotinate and nicotinamide metabolism; Pantothenate and CoA biosynthesis; Biotin metabolism; Lipoic acid metabolism; Folate biosynthesis; Porphyrin metabolism; Terpenoid backbone biosynthesis; Carotenoid biosynthesis; Pinene, camphor and geraniol degradation; Nitrogen metabolism; Sulfur metabolism; Caprolactam degradation; Biosynthesis of various plant secondary metabolites; Biosynthesis of unsaturated fatty acids; Biosynthesis of siderophore group nonribosomal peptides
